One subsystem of EMBL GEMs Arthrobacter crystallopoietes BAB 32, a genome-scale metabolic model of Arthrobacter crystallopoietes BAB 32: 4 reactions and 4 genes.
The model file names no subsystems; reactions are grouped by the subsystem or pathway that their identifiers have in BiGG, VMH, KEGG or MetaCyc, so a group may be only a fragment of its pathway.

- N-Acetyl-D-mannosamine + H2O + Phosphoenolpyruvate => N-Acetylneuraminate + Phosphate in the cytosol. N-Acetylneuraminate pyruvate-lyase (EC 2.5.1.56), encoded by WP_005269793.1.
- H2O + Two linked disacharide pentapeptide and tetrapeptide murein units (uncrosslinked, middle of chain) => D-Alanine + Two linked disacharide tetrapeptide murein units (uncrosslinked, middle of chain) in the periplasm. Murein D,D-carboxypeptidase (murein5p4p) (periplasm) (EC 3.4.16.4), no gene assigned.
- 2 Undecaprenyl-diphospho-N-acetylmuramoyl-(N-acetylglucosamine)-L-ala-D-glu-meso-2,6-diaminopimeloyl-D-ala-D-ala [cytosol] => 2 H+ [cytosol] + 2 Undecaprenyl diphosphate [cytosol] + Two linked disacharide pentapeptide murein units (uncrosslinked, middle of chain) [periplasm]. Murein polymerizing transglycosylase, encoded by WP_005266116.1 or WP_005269067.1.
- Two linked disacharide pentapeptide murein units (uncrosslinked, middle of chain) => D-Alanine + Two disacharide linked murein units, pentapeptide crosslinked tetrapeptide (A2pm->D-ala) (middle of chain) in the periplasm. Murein crosslinking transpeptidase 1A:(A2pm->D-ala) (periplasm), encoded by WP_005267566.1 or WP_005269067.1.

Subsystem: Murein Biosynthesis